One subsystem of EMBL GEMs Gordonibacter massiliensis Marseille P2775, a genome-scale metabolic model of Gordonibacter massiliensis Marseille P2775: 3 reactions and 3 genes.
The model file names no subsystems; reactions are grouped by the subsystem or pathway that their identifiers have in BiGG, VMH, KEGG or MetaCyc, so a group may be only a fragment of its pathway.

reaction | equation | compartment | EC | gene rule | PMID
R R  butanediol dehydrogenase | NAD+ + R R 2 3 Butanediol <=> H+ + NADH + R Acetoin | cytosol | 1.1.1.4 | WP_080143099.1 | -
Acetoin dehydrogenase | NAD+ + R Acetoin => H+ + NADH + Diacetyl | cytosol | 1.1.1.303 | WP_080145270.1 | -
HCO3 equilibration reaction | CO2 + H2O <=> H+ + Bicarbonate | cytosol | 4.2.1.1 | WP_080145278.1 (can also be spontaneous) | -

Genes: WP_080145270.1, WP_080143099.1, WP_080145278.1

Subsystem: Butanoate metabolism